Path2Models BMID000000140595: Galactose metabolism
Organism: Desulfovibrio vulgaris (strain Miyazaki F / DSM 19637)
9 reactions and 10 genes.
The model assigns no subsystems; reactions are grouped by the KEGG pathway of their KEGG reaction, so a group may be only a fragment of its pathway. Arrows are two-way because the pipeline did not curate directions.

1. alpha-D-Glucose 1-phosphate 1,6-phosphomutase, EC 5.4.2.10, 5.4.2.2, 5.4.2.5, 5.4.2.6, 5.4.2.8
   alpha-D-glucose 6-phosphate(2-) <=> alpha-D-glucose 1-phosphate(2-)  (intracellular)
   Genes: DvMF_0227 or DvMF_2673
   KEGG R00959

2. UTP:alpha-D-glucose-1-phosphate uridylyltransferase, EC 2.7.7.9
   H(+) + diphosphate(3-) + UDP-D-glucose(2-) <=> H(+) + UTP (3-) + alpha-D-glucose 1-phosphate(2-)  (intracellular)
   Genes: DvMF_0060 or DvMF_3172
   KEGG R00289

3. UTP:D-Tagatose 6-phosphate 1-phosphotransferase, EC 2.7.1.11
   2 H(+) + D-tagatose 1,6-bisphosphate + UDP <=> UTP (3-) + D-tagatofuranose 6-phosphate(2-)  (intracellular)
   Genes: DvMF_0763
   KEGG R03238

4. ATP:D-tagatose-6-phosphate 1-phosphotransferase, EC 2.7.1.11, 2.7.1.144, 2.7.1.145, 2.7.1.56
   H(+) + D-tagatose 1,6-bisphosphate + ADP <=> ATP + D-tagatofuranose 6-phosphate(2-)  (intracellular)
   Genes: DvMF_0763
   KEGG R03236

5. CTP:D-Tagatose 6-phosphate 1-phosphotransferase, EC 2.7.1.11
   2 H(+) + D-tagatose 1,6-bisphosphate + CDP <=> CTP(3-) + D-tagatofuranose 6-phosphate(2-)  (intracellular)
   Genes: DvMF_0763
   KEGG R03237

6. ITP:D-Tagatose 6-phosphate 1-phosphotransferase, EC 2.7.1.11
   2 H(+) + D-tagatose 1,6-bisphosphate + IDP <=> ITP(3-) + D-tagatofuranose 6-phosphate(2-)  (intracellular)
   Genes: DvMF_0763
   KEGG R03239

7. ATP:alpha-D-glucose 6-phosphotransferase, EC 2.7.1.1, 2.7.1.2
   H(+) + alpha-D-glucose 6-phosphate(2-) + ADP <=> ATP + alpha-D-glucose  (intracellular)
   Genes: DvMF_0900
   KEGG R01786

8. alpha-D-Glucose 6-phosphate phosphohydrolase, EC 3.1.3.9
   H2O + alpha-D-glucose 6-phosphate(2-) <=> phosphate + alpha-D-glucose  (intracellular)
   Genes: DvMF_0900
   KEGG R01788

9. UDP-glucose 4-epimerase, EC 5.1.3.2
   UDP-D-glucose(2-) <=> UDP-alpha-D-galactose  (intracellular)
   Genes: DvMF_0137 or DvMF_1854 or DvMF_1899 or DvMF_2922
   KEGG R00291